Pathway: Inositol phosphate metabolism - Acinetobacter sp. TGL-Y2
KEGG pathway acv00562
Organism: Acinetobacter sp. TGL-Y2 (Prokaryotes > Bacteria > other Gammaproteobacteria > Acinetobacter)
Derived from the reference map by orthology, which does not show that the pathway is active here.
Class: Metabolism > Carbohydrate metabolism

Reactions
* 1D-myo-Inositol 3-phosphate => myo-Inositol. 1D-myo-Inositol 3-phosphate + H2O <=> myo-Inositol + Orthophosphate (R01187, EC 3.1.3.25). Catalysed by myo-inositol-1(or 4)-monophosphatase: AMD27_14205.
* Inositol 1-phosphate => myo-Inositol. Inositol 1-phosphate + H2O <=> myo-Inositol + Orthophosphate (R01185, EC 3.1.3.25). Catalysed by myo-inositol-1(or 4)-monophosphatase: AMD27_14205.
* 3-Oxopropanoate => Acetyl-CoA. 3-Oxopropanoate + CoA + NAD+ <=> Acetyl-CoA + CO2 + NADH + H+ (R00705, EC 1.2.1.18, 1.2.1.27). Catalysed by malonate-semialdehyde dehydrogenase (acetylating) / methylmalonate-semialdehyde dehydrogenase: AMD27_09450.
* 3-Oxopropanoate => Acetyl-CoA. 3-Oxopropanoate + CoA + NADP+ <=> Acetyl-CoA + CO2 + NADPH + H+ (R00706, EC 1.2.1.18). Catalysed by malonate-semialdehyde dehydrogenase (acetylating) / methylmalonate-semialdehyde dehydrogenase: AMD27_09450.
* Glycerone phosphate => D-Glyceraldehyde 3-phosphate. D-Glyceraldehyde 3-phosphate <=> Glycerone phosphate (R01015, EC 5.3.1.1). Catalysed by triosephosphate isomerase (TIM): AMD27_01465.
* myo-Inositol 4-phosphate => myo-Inositol. myo-Inositol 4-phosphate + H2O <=> myo-Inositol + Orthophosphate (R01186, EC 3.1.3.25). Catalysed by myo-inositol-1(or 4)-monophosphatase: AMD27_14205.
